AGORA2 Streptococcus agalactiae GB00679: Pentose phosphate pathway
Organism: Streptococcus agalactiae GB00679
19 reactions and 37 genes.

1. 5-dehydro-D-gluconate reductase, EC 1.1.1.69
   5-Dehydro-D-gluconate + H+ + NADPH <=> D-gluconate + NADP+  (cytosol)
   Genes: WP_000139174.1

2. Deoxyribokinase, EC 2.7.1.15
   ATP + 2-deoxy-D-ribose => 2-deoxy-D-ribose 5-phosphate(2-) + ADP + H+  (cytosol)
   Genes: SAG0339_RS115385 or WP_000065863.1

3. 2-Deoxy-D-ribose-5-phosphate acetaldehyde-lyase, EC 4.1.2.4
   2-deoxy-D-ribose 5-phosphate(2-) <=> Acetaldehyde + Glyceraldehyde 3-phosphate  (cytosol)
   Genes: SAG0339_RS119890

4. 2-dehydro-3-deoxy-D-gluconate-6-phosphate, EC 4.1.2.14
   2-Dehydro-3-deoxy-D-gluconate 6-phosphate <=> Glyceraldehyde 3-phosphate + Pyruvate  (cytosol)
   Genes: 1154930.3.1781_1.peg or 1154930.3.590_1.peg

5. Transaldolase, EC 2.2.1.2
   Glyceraldehyde 3-phosphate + Sedoheptulose 7-phosphate <=> D-Erythrose 4-phosphate + D-Fructose 6-phosphate  (cytosol)
   Genes: 1154930.3.1512_41.peg or 1154930.3.1737_41.peg

6. Sedoheptulose 1,7-bisphosphate D-glyceraldehyde-3-phosphate-lyase, EC 4.1.2.13
   Sedoheptulose 1,7-bisphosphate <=> Dihydroxyacetone phosphate + D-Erythrose 4-phosphate  (cytosol)
   Genes: SAG0339_RS115345

7. Transketolase, EC 2.2.1.1
   D-Erythrose 4-phosphate + D-xylulose 5-phosphate(2-) <=> D-Fructose 6-phosphate + Glyceraldehyde 3-phosphate  (cytosol)
   Genes: 1154930.3.1508_42.peg or 1154930.3.1509_42.peg or 1154930.3.1510_42.peg or 1154930.3.1511_42.peg or 1154930.3.1938_44.peg or 1154930.3.1939_43.peg or 1154930.3.266_42.peg

8. Transketolase, EC 2.2.1.1
   alpha-D-Ribose 5-phosphate + D-xylulose 5-phosphate(2-) <=> Glyceraldehyde 3-phosphate + Sedoheptulose 7-phosphate  (cytosol)
   Genes: 1154930.3.1508_42.peg or 1154930.3.1509_42.peg or 1154930.3.1510_42.peg or 1154930.3.1511_42.peg or 1154930.3.1938_44.peg or 1154930.3.1939_43.peg or 1154930.3.266_42.peg

9. ATPSedoheptulose 7-phosphate 1-phosphotransferase, EC 2.7.1.11
   ATP + Sedoheptulose 7-phosphate => ADP + H+ + Sedoheptulose 1,7-bisphosphate  (cytosol)
   Genes: SAG0339_RS118510 or SAG0339_RS111875

10. 2-Deoxy-D-Ribose 1-Phosphate 1, 5-Phosphomutase Ec:5.4.2.7
   2-Deoxy-D-ribose 1-phosphate <=> 2-deoxy-D-ribose 5-phosphate(2-)  (cytosol)
   Genes: QOR44_RS05900 or WP_000530458.1 or SAG0339_RS119895 or SAG0339_RS110605

11. ATP:Sedoheptulose 1-Phosphotransferase, EC 2.7.1.3
   Sedoheptulose + ATP <=> Sedoheptulose 1-phosphate + ADP + H+  (cytosol)
   Genes: SAG0339_RS118555

12. Phosphopentomutase, EC 5.4.2.-, 5.4.2.2, 5.4.2.7
   alpha-D-Ribose 1-phosphate <=> alpha-D-Ribose 5-phosphate  (cytosol)
   Genes: WP_000530458.1 or SAG0339_RS110605 or SAG0339_RS119895 or QOR44_RS05900

13. Phosphoribosylpyrophosphate Synthetase, EC 2.7.6.1
   ATP + alpha-D-Ribose 5-phosphate <=> AMP + H+ + 5-Phospho-alpha-D-ribose 1-diphosphate  (cytosol)
   Genes: SAG0339_RS112860 or WP_000122447.1 or SAG0339_RS114490

14. Ribose-5-Phosphate Isomerase, EC 5.3.1.6
   alpha-D-Ribose 5-phosphate <=> D-ribulose 5-phosphate(2-)  (cytosol)
   Genes: 1154930.3.138_39.peg

15. Ribulose 5-Phosphate 3-Epimerase, EC 5.1.3.1
   D-ribulose 5-phosphate(2-) <=> D-xylulose 5-phosphate(2-)  (cytosol)
   Genes: (SAG0339_RS113085 or SAG0339_RS112115 or WP_000106178.1) or (WP_000139163.1 or SAG0339_RS119725)

16. D-Xylulose 5-phosphate D-glyceraldehyde-3-phosphate-lyase, EC 4.1.2.22
   phosphate + D-xylulose 5-phosphate(2-) => Acetyl phosphate + Glyceraldehyde 3-phosphate + H2O  (cytosol)
   Genes: SAG0339_RS112005 or WP_001288405.1

17. Ribokinase, EC 2.7.1.15
   ATP + D-ribose => ADP + H+ + alpha-D-Ribose 5-phosphate  (cytosol)
   Genes: WP_000065863.1 or SAG0339_RS115385

18. D-Ribulokinase, EC 2.7.1.47
   ATP + D-ribulose => ADP + H+ + D-ribulose 5-phosphate(2-)  (cytosol)
   Genes: WP_000280417.1 or SAG0339_RS118155

19. Xylulokinase, EC 2.7.1.17
   ATP + D-xylulose => ADP + H+ + D-xylulose 5-phosphate(2-)  (cytosol)
   Genes: SAG0339_RS111985